C_difficile_630 (cumbof/muODE): pyruvate fermentation to acetone
Organism: an organism or community that the file does not name
25 reactions and 8 genes.

1. Succinyl-CoA:acetyl-CoA C-acyltransferase, EC 2.3.1.16, 2.3.1.9
   CoA + 3-Oxoadipyl-CoA → Acetyl-CoA + Succinyl-CoA  (cytosol)
   Genes: NC_009089_1_1085 or NC_009089_1_2769

2. Acetyl-CoA:acetyl-CoA C-acetyltransferase, EC 2.3.1.16, 2.3.1.9
   2 Acetyl-CoA ⇌ CoA + Acetoacetyl-CoA  (cytosol)
   Genes: NC_009089_1_1085 or NC_009089_1_2769

3. Acetoacetyl-CoA:acetate CoA-transferase, EC 2.8.3.1, 2.8.3.8
   Acetate + Acetoacetyl-CoA ⇌ Acetyl-CoA + Acetoacetate  (cytosol)
   Genes: NC_009089_1_2770 and NC_009089_1_2771

4. acetyl-CoA:propanoyl-CoA 2-C-acetyltransferase, EC 2.3.1.16, 2.3.1.9
   Acetyl-CoA + Propionyl-CoA ⇌ CoA + 2-Methylacetoacetyl-CoA  (cytosol)
   Genes: NC_009089_1_1085 or NC_009089_1_2769

5. butanoyl-CoA:acetyl-CoA C-butanoyltransferase, EC 2.3.1.16, 2.3.1.9
   Acetyl-CoA + Butyryl-CoA ⇌ CoA + 3-Oxohexanoyl-CoA  (cytosol)
   Genes: NC_009089_1_1085 or NC_009089_1_2769

6. Octanoyl-CoA:acetyl-CoA C-acyltransferase, EC 2.3.1.16, 2.3.1.9
   Acetyl-CoA + Octanoyl-CoA ⇌ CoA + 3-Oxodecanoyl-CoA  (cytosol)
   Genes: NC_009089_1_1085 or NC_009089_1_2769

7. myristoyl-CoA:acetylCoA C-myristoyltransferase, EC 2.3.1.16, 2.3.1.9
   Acetyl-CoA + Myristoyl-CoA ⇌ CoA + 3-Oxopalmitoyl-CoA  (cytosol)
   Genes: NC_009089_1_1085 or NC_009089_1_2769

8. Decanoyl-CoA:acetyl-CoA C-acyltransferase, EC 2.3.1.16, 2.3.1.9
   Acetyl-CoA + Decanoyl-CoA ⇌ CoA + 3-Oxododecanoyl-CoA  (cytosol)
   Genes: NC_009089_1_1085 or NC_009089_1_2769

9. Hexanoyl-CoA:acetyl-CoA C-acyltransferase, EC 2.3.1.16, 2.3.1.9
   Acetyl-CoA + Hexanoyl-CoA ⇌ CoA + 3-Oxooctanoyl-CoA  (cytosol)
   Genes: NC_009089_1_1085 or NC_009089_1_2769

10. rxn03796, EC 2.3.1.16, 2.3.1.9
   CoA + Benzoyl acetyl-CoA ⇌ H+ + Acetyl-CoA + Benzoyl-CoA  (cytosol)
   Genes: NC_009089_1_1085 or NC_009089_1_2769

11. Acyl-CoA:acetyl-CoA C-acyltransferase, EC 2.3.1.16, 2.3.1.9
   Acetyl-CoA + Acyl-CoA ⇌ CoA + 3-Oxoacyl-CoA  (cytosol)
   Genes: NC_009089_1_1085 or NC_009089_1_2769

12. pyruvate ferredoxin oxidoreductase, EC 1.2.7.1
   H+ + CO2 + Acetyl-CoA + 2 Reducedferredoxin ⇌ Pyruvate + CoA + 2 Oxidizedferredoxin  (cytosol)

13. PDH2, EC 1.2.7.1
   2 H+ + Pyruvate + FMN + CoA → CO2 + Acetyl-CoA + FMNH2  (cytosol)

14. Lauroyl-CoA:acetyl-CoA C-acyltransferase, EC 2.3.1.16, 2.3.1.9
   Acetyl-CoA + Lauroyl-CoA ⇌ CoA + 3-Oxotetradecanoyl-CoA  (cytosol)
   Genes: NC_009089_1_1085 or NC_009089_1_2769

15. rxn07681, EC 2.3.1.16, 2.3.1.9
   Acetyl-CoA + OPC6-CoA ⇌ CoA + 3-Oxo-OPC8-CoA  (cytosol)
   Genes: NC_009089_1_1085 or NC_009089_1_2769

16. rxn07685, EC 2.3.1.16, 2.3.1.9
   Acetyl-CoA + OPC4-CoA ⇌ CoA + 3-Oxo-OPC6-CoA  (cytosol)
   Genes: NC_009089_1_1085 or NC_009089_1_2769

17. rxn07689, EC 2.3.1.16, 2.3.1.9
   Acetyl-CoA + (+)-7-Isojasmonic acid CoA ⇌ CoA + 3-Oxo-OPC4-CoA  (cytosol)
   Genes: NC_009089_1_1085 or NC_009089_1_2769

18. rxn07727, EC 2.3.1.16, 2.3.1.9
   Acetyl-CoA + (4Z,7Z,10Z,13Z,16Z,19Z)-Docosahexaenoyl-CoA ⇌ CoA + (6Z,9Z,12Z,15Z,18Z,21Z)-3-Oxotetracosahexa-6,9,12,15,18,21-enoyl-CoA  (cytosol)
   Genes: NC_009089_1_1085 or NC_009089_1_2769

19. rxn07743, EC 2.3.1.16, 2.3.1.9
   Acetyl-CoA + (4Z,7Z,10Z,13Z,16Z)-Docosapentaenoyl-CoA ⇌ CoA + (6Z,9Z,12Z,15Z,18Z)-3-Oxotetracosapenta-6,9,12,15,18-enoyl-CoA  (cytosol)
   Genes: NC_009089_1_1085 or NC_009089_1_2769

20. 7-methyl-3-oxo-6-octenoyl-CoA:acetyl-CoA C-acyltransferase, EC 2.3.1.16, 2.3.1.9
   CoA + 7-Methyl-3-oxo-6-octenoyl-CoA ⇌ Acetyl-CoA + 5-Methylhex-4-enoyl-CoA  (cytosol)
   Genes: NC_009089_1_1085 or NC_009089_1_2769

21. 3-methylcrotonyl-CoA:acetyl-CoA C-acyltransferase, EC 2.3.1.16, 2.3.1.9
   CoA + 5-Methyl-3-oxo-4-hexenoyl-CoA ⇌ H+ + Acetyl-CoA + Dimethylacryloyl-CoA  (cytosol)
   Genes: NC_009089_1_1085 or NC_009089_1_2769

22. 2-oxobutanoate:ferredoxin 2-oxidoreductase (CoA-propionylating), EC 1.2.7.1
   CoA + 2-Oxobutyrate + 2 Oxidizedferredoxin → H+ + CO2 + Propionyl-CoA + 2 Reducedferredoxin  (cytosol)
   Genes: (NC_009089_1_126 or NC_009089_1_2284 or NC_009089_1_2518) and NC_009089_1_127

23. Butanoyl-CoA:acetoacetate CoA-transferase, EC 2.8.3.9
   Butyryl-CoA + Acetoacetate ⇌ Acetoacetyl-CoA + Butyrate  (cytosol)
   Genes: NC_009089_1_2770 and NC_009089_1_2771

24. acetyl-CoA C-acyltransferase, putative / 3-ketoacyl-CoA thiolase, putative, EC 2.3.1.16, 2.3.1.9
   CoA + 3alpha,7alpha-Dihydroxy-5beta-24-oxocholestanoyl-CoA → Propionyl-CoA + Chenodeoxyglycocholoyl-CoA  (cytosol)
   Genes: NC_009089_1_1085 or NC_009089_1_2769

25. 3-ketoacyl-CoA thiolase, EC 2.3.1.16, 2.3.1.9
   CoA + 3-Oxostearoyl-CoA → H+ + Acetyl-CoA + Palmitoyl-CoA  (cytosol)
   Genes: NC_009089_1_1085 or NC_009089_1_2769

Genes: NC_009089_1_1085, NC_009089_1_2769, NC_009089_1_2770, NC_009089_1_2771, NC_009089_1_126, NC_009089_1_2284, NC_009089_1_2518, NC_009089_1_127